# Cobalamin transport and metabolism - Bradyrhizobium sp. CCGE-LA001
KEGG pathway brc04980
Organism: Bradyrhizobium sp. CCGE-LA001 (Prokaryotes > Bacteria > Alphaproteobacteria > Bradyrhizobium)
Derived from the reference map by orthology, which does not show that the pathway is active here.
Only part of this genome's gene assignments is listed here.
Class: Organismal Systems > Digestive system

## Interactions and regulation (reference wiring, genes placed by orthology)
- BCCGELA001_04845 [MMAB] activates Cob(II)alamin by binding.
- Cobamide coenzyme activates BCCGELA001_13685 [MUT]/BCCGELA001_13695 [MUT].

## Genes
- BCCGELA001_32830: methionine synthase [K00548; EC 2.1.1.13]
- BCCGELA001_04845: cob(I)yrinic acid a c-diamide adenosyltransferase [K00798; EC 2.5.1.17]
- BCCGELA001_13685: methylmalonyl-CoA mutase [K01847; EC 5.4.99.2]
- BCCGELA001_13695: methylmalonyl-CoA mutase [K01847; EC 5.4.99.2]
